Path2Models BMID000000141106: Glycosphingolipid biosynthesis - ganglio series
Organism: Shewanella woodyi (strain ATCC 51908 / MS32)
2 reactions and 3 genes.
The model assigns no subsystems; reactions are grouped by the KEGG pathway of their KEGG reaction, so a group may be only a fragment of its pathway. Arrows are two-way because the pipeline did not curate directions.

1. (N-Acetylneuraminyl)-galactosylglucosylceramide N-acetylgalactosaminyltransferase (MNXR56880_i), EC 2.4.1.165, 2.4.1.92
   H(+) + UDP + beta-D-GalNAc-(1->4)-[alpha-Neu5Ac-(2->3)]-beta-D-Gal-(1->4)-beta-D-Glc-(1<->1')-Cer <=> UDP-N-acetyl-alpha-D-galactosamine + alpha-N-acetylneuraminyl-(2->3)-alpha-D-galactosyl-(1->4)-beta-D-glucosyl-(1<->1)-ceramide  (intracellular)
   Genes: Swoo_0561 or Swoo_1311 or Swoo_3941

2. N-Acetyl-D-galactosaminyl-(N-acetylneuraminyl)-D-galactosyl-D- glucosylceramide N-acetylhexosaminohydrolase (MNXR59672_i), EC 3.2.1.52
   H2O + beta-D-GalNAc-(1->4)-[alpha-Neu5Ac-(2->3)]-beta-D-Gal-(1->4)-beta-D-Glc-(1<->1')-Cer <=> N-acetyl-D-galactosamine + alpha-N-acetylneuraminyl-(2->3)-alpha-D-galactosyl-(1->4)-beta-D-glucosyl-(1<->1)-ceramide  (intracellular)
   Genes: Swoo_0561 or Swoo_1311 or Swoo_3941

Genes: Swoo_0561, Swoo_1311, Swoo_3941